Burkholderia_xenovorans_LB400_SEED_model (yw595/SEED): Mevalonate Branch of Isoprenoid Biosynthesis
Organism: Paraburkholderia xenovorans LB400
9 reactions and 8 genes.

reaction | equation | compartment | EC | gene rule | PMID
rxn03909: 1-Deoxy-D-xylulose-5-phosphate pyruvate-lyase (carboxylating) | Pyruvate + H+ + Glyceraldehyde3-phosphate => CO2 + 1-deoxy-D-xylulose5-phosphate | cytosol | 2.2.1.7 | peg.376 | -
rxn03958: 1-Deoxy-D-xylulose-5-phosphate isomeroreductase | NADP + 2-C-methyl-D-erythritol4-phosphate <=> NADPH + H+ + 1-deoxy-D-xylulose5-phosphate | cytosol | 1.1.1.267 | peg.5464 | -
rxn04113: isopentenyl-diphosphate:NAD(P)+ oxidoreductase | NADPH + H+ + 1-Hydroxy-2-methyl-2-butenyl 4-diphosphate => H2O + NADP + Isopentenyldiphosphate | cytosol | 1.17.1.2 | (peg.4011) or (peg.5042) | -
rxn04308: di-trans,poly-cis-Decaprenyl-diphosphate:isopentenyl-diphosphate | 7 Isopentenyldiphosphate + trans,trans,cis-Geranylgeranyl diphosphate => 7 PPi + Bactoprenyl diphosphate | cytosol | 2.5.1.31 | peg.5466 | -
rxn03843: Farnesyl diphosphate:Isopentenyl diphosphate farnesyl transferase | Isopentenyldiphosphate + Farnesyldiphosphate => PPi + trans,trans,cis-Geranylgeranyl diphosphate | cytosol | 2.5.1.- | peg.5466 | -
rxn04996: dimethyallyl diphosphate:NADP+ oxidoreductase | NADPH + H+ + 1-Hydroxy-2-methyl-2-butenyl 4-diphosphate => H2O + NADP + DMAPP | cytosol | 1.17.1.2 | (peg.4011) or (peg.5042) | -
rxn03907: CTP: 2-C-Methyl-D-erythritol 4-phosphate cytidylyltransferase | CTP + 2-C-methyl-D-erythritol4-phosphate <=> PPi + 4--cytidine5-diphospho-2-C-methyl-D-erythritol | cytosol | 2.7.7.60 | peg.2386 | -
rxn03908: ATP: 4-(Cytidine 5'-diphospho)-2-C-methyl-D-erythritol | ATP + 4--cytidine5-diphospho-2-C-methyl-D-erythritol <=> ADP + 2-phospho-4--cytidine5-diphospho-2-C-methyl-D-erythritol | cytosol | 2.7.1.148 | peg.7278 | -
rxn03910: 2-Phospho-4-(cytidine 5'-diphospho)-2-C-methyl-D-erythritol | 2-phospho-4--cytidine5-diphospho-2-C-methyl-D-erythritol <=> CMP + 2-C-methyl-D-erythritol2-4-cyclodiphosphate | cytosol | 4.6.1.12 | peg.2387 | -